Organism: Saccharomyces cerevisiae
Category: Metabolite Pathway / Metabolic

Reactions:
1. Hydrogen Ion + Glycerone phosphate + NADPH => NADP + Glycerol 3-phosphate
2. (2E)-Hexadecenoyl-CoA + Glycerol 3-phosphate => Coenzyme A + 1-palmitoylglycerol 3-phosphate; catalysed by Glycerol-3-phosphate O-acyltransferase (GPT2, SCT1)
3. Palmityl-CoA + 1-palmitoylglycerol 3-phosphate => Coenzyme A + PA(10:0/16:1(9Z)); catalysed by oleoyl-CoA: lysophosphatidate acyltransferase (LOA1, ALE1, TGL4, SLC1, TGL5)
4. Transport: PA(10:0/16:1(9Z)) [Mitochondrial Outer Membrane] => PA(10:0/16:1(9Z)) [Inner Membrane]; transporter: Ups1/Mdm35p heterodimer (UPS1, MDM35)
5. Transport: PA(10:0/16:1(9Z)) [Endoplasmic Reticulum] => PA(10:0/16:1(9Z)) [Mitochondrial Outer Membrane]; transporter: ERMES COMPLEX (MMM1, MDM12, MDM10, MDM34)
6. PA(10:0/16:1(9Z)) + Cytidine triphosphate + Hydrogen Ion => CDP-DG(10:0/16:1(9Z)) + Pyrophosphate; catalysed by Phosphatidate cytidylyltransferase (CDS1, TAM41); EC 2.7.7.41
7. CDP-DG(10:0/16:1(9Z)) + Glycerol 3-phosphate => Cytidine monophosphate + PGP(16:0/16:0) + Hydrogen Ion; catalysed by CDP-diacylglycerol--glycerol-3-phosphate 3-phosphatidyltransferase (PGS1); EC 2.7.8.5
8. Water + PGP(16:0/16:0) => PG(16:0/16:0) + Phosphate; catalysed by Phosphatidylglycerophosphatase GEP4, mitochondrial (GEP4); EC 3.1.3.27
9. PG(16:0/16:0) + CDP-DG(18:0/18:1(11Z)) => Cytidine monophosphate + CL(10:0/16:1(9Z)/18:0/18:1(11Z)) + Hydrogen Ion; catalysed by Cardiolipin synthase (CMP-forming) (CRD1); EC 2.7.8.41
10. CL(10:0/16:1(9Z)/18:0/18:1(11Z)) => CL(10:0/16:1(9Z)/18:0/18:1(11Z)) (the change is not specified)
11. CL(10:0/16:1(9Z)/18:0/18:1(11Z)) => 1-MLCL(0:0/10:0/16:1(9Z)/18:0); catalysed by lipase Cldp1 (CENPK1137D_3078)
12. 1-MLCL(0:0/10:0/16:1(9Z)/18:0) => 2-MLCL(10:0/16:1(9Z)/18:0/0:0)
13. 2-MLCL(10:0/16:1(9Z)/18:0/0:0) => 2-MLCL(10:0/16:1(9Z)/18:0/0:0) (the change is not specified)
14. 2-MLCL(10:0/16:1(9Z)/18:0/0:0) => CL(10:0/16:1(9Z)/18:0/18:1(11Z)); catalysed by transacylase Taz1p (CENPK1137D_1833)

Proteins:
Glycerol-3-phosphate O-acyltransferase 2 (GPT2, P36148); Glycerol-3-phosphate O-acyltransferase 1 (SCT1, P32784); acyl-CoA:lyso-phospholipid acyltransferase (ALE1, Q08548); Probable 1-acyl-sn-glycerol-3-phosphate acyltransferase (SLC1, P33333); Lipase 4 (TGL4, P36165); Lysophosphatidic acid:oleoyl-CoA acyltransferase 1 (LOA1, Q06508); Lipase 5 (TGL5, Q12043); CDP-diacylglycerol--glycerol-3-phosphate 3-phosphatidyltransferase (PGS1, P25578); Phosphatidate cytidylyltransferase, mitochondrial (TAM41, P53230); Phosphatidylglycerophosphatase GEP4, mitochondrial (GEP4, P38812); Protein UPS1, mitochondrial (UPS1, Q05776); Mitochondrial distribution and morphology protein 34 (MDM34, P53083); Phosphatidate cytidylyltransferase (CDS1, P38221); Mitochondrial distribution and morphology protein 35 (MDM35, O60200); Maintenance of mitochondrial morphology protein 1 (MMM1, P41800); Mitochondrial distribution and morphology protein 10 (MDM10, P18409); Mitochondrial distribution and morphology protein 12 (MDM12, Q92328); Cardiolipin synthase (CMP-forming) (CRD1, Q07560); lipase Cldp1 (CENPK1137D_3078, N1P9W4); transacylase Taz1p (CENPK1137D_1833, N1NWI7)

Metabolites:
(2E)-Hexadecenoyl-CoA; 1-MLCL(0:0/10:0/16:1(9Z)/18:0); 1-palmitoylglycerol 3-phosphate; 2-MLCL(10:0/16:1(9Z)/18:0/0:0); CDP-DG(10:0/16:1(9Z)); CDP-DG(18:0/18:1(11Z)); CL(10:0/16:1(9Z)/18:0/18:1(11Z)); Coenzyme A; Cytidine monophosphate; Cytidine triphosphate; Glycerol 3-phosphate; Glycerone phosphate; Hydrogen Ion; NADP; NADPH; PA(10:0/16:1(9Z)); PG(16:0/16:0); PGP(16:0/16:0); Palmityl-CoA; Phosphate; Pyrophosphate; Water

Summary:
The biosynthesis of cardiolipin (CL) begins in the endoplasmic reticulum. Glycerone phosphate interacts with an NADPH resulting in the release of NADP and glycerol 3-phosphate. Glycerol 3-phosphate reacts with glycerol-3-phosphate O-acyltransferase resulting in the release of 1-acyl-sn-glycerol 3-phosphate (lysophosphatidic acid or LysoPA). The resulting compound reacts with an acyl-CoA via lysophosphatidate acyltransferase, resulting in the release of a phosphatidic acid (PA or 1,2-diacyl-sn-glycerol 3-phosphate). Phosphatidic acid is transported to the mitochondrial outer membrane. Once in, it gets transported into the mitochondrial inner membrane. The phosphatidic acid reacts with cytidine triphosphate through a phosphatidate cytidyltransferase resulting in the release of a CDP-diacylglycerol (CDP-DG). The resulting compound reacts with a glycerol 3-phosphate through a CDP-diacylglycerol-glycerol-3-phosphate 3-phosphatidyltransferase resulting in the release of cytidine monophosphate and phosphatidylglycerophosphate (PGP). PGP reacts with phosphatidylglycerophosphatase GEP4 resulting in the release of phosphatidylglycerol (PG). PG reacts with a CDP-DG through a cardiolipin synthase resulting in the release of CL and cytidine monophosphate. Cardiolipin remodelling begins with the removal of an acyl chain to form 1-monolysocardiolipin (1-MLCL) via the lipase Cld1p. This is followed by the enzyme Taz1p transferring an acyl chain from a phospholipid (e.g. phosphatidylcholine) to reform cardiolipin.

References:
PMID 8196651, PMID 7961476, PMID 15210723, PMID 7476212, PMID 8789261, PMID 9169874, PMID 11544256, PMID 8196765, PMID 24374639, PMID 7608137, PMID 1332308, PMID 8972579, PMID 8203164

Pathway: Cardiolipin Biosynthesis CL(10:0/16:1(9Z)/18:0/18:1(11Z)) (SMP0004712, PW005510)